One subsystem of 65058.66 (emmamglass/PATHGENN), a genome-scale metabolic model of Corynebacterium ulcerans: 13 reactions and 11 genes.
The model file names no subsystems; reactions are grouped by the subsystem or pathway that their identifiers have in BiGG, VMH, KEGG or MetaCyc, so a group may be only a fragment of its pathway.
The model names genes by KEGG entries, such as cun:Cul210932_1483. These are probably homologs, not this organism's own genes.

1. 1-Deoxy-D-xylulose-5-phosphate isomeroreductase, EC 1.1.1.267
   NADP + 2-C-methyl-D-erythritol4-phosphate <=> NADPH + H+ + 1-deoxy-D-xylulose5-phosphate  (cytosol)
   Genes: cun:Cul210932_1483

2. 2-C-methyl-D-erythritol 2,4-cyclodiphosphate synthase, EC 4.6.1.12
   CMP + 2-C-methyl-D-erythritol2-4-cyclodiphosphate => 2-phospho-4--cytidine5-diphospho-2-C-methyl-D-erythritol  (cytosol)
   Genes: cul:CULC22_01987

3. Cdp-Me Kinase, EC 2.7.1.148
   4--cytidine5-diphospho-2-C-methyl-D-erythritol + ATP <=> ADP + H+ + 2-phospho-4--cytidine5-diphospho-2-C-methyl-D-erythritol  (cytosol)
   Genes: cun:Cul210932_0762

4. (E)-4-hydroxy-3-methylbut-2-en-1-yl-diphosphate:oxidized ferredoxin, EC 1.17.7.1
   2 Reducedferredoxin + 2 H+ + 2-C-methyl-D-erythritol2-4-cyclodiphosphate <=> 1-Hydroxy-2-methyl-2-butenyl 4-diphosphate + 2 Oxidizedferredoxin + H2O  (cytosol)
   Genes: cul:CULC22_01410

5. (E)-4-hydroxy-3-methylbut-2-en-1-yl diphosphate reductase, EC 1.17.1.2
   NADH + H+ + 1-Hydroxy-2-methyl-2-butenyl 4-diphosphate => H2O + NAD + DMAPP  (cytosol)
   Genes: mtho:MOTHE_c13140 or cuc:CULC809_00786

6. (2E,6E)-farnesyl diphosphate synthetase, EC 2.5.1.1
   DMAPP + Isopentenyldiphosphate => PPi + H+ + Geranyldiphosphate  (cytosol)
   Genes: cue:CULC0102_1644

7. Z-farnesyl diphosphate synthase, EC 2.5.1.68
   Isopentenyldiphosphate + Geranyldiphosphate => (2Z,6E)-Farnesyl diphosphate + PPi + H+  (cytosol)
   Genes: cul:CULC22_00784

8. (2E,6E)-farnesyl diphosphate synthase, EC 2.5.1.10
   Isopentenyldiphosphate + Geranyldiphosphate => Farnesyldiphosphate + PPi + H+  (cytosol)
   Genes: cue:CULC0102_1644

9. Trans,Trans-Farnesyl-Diphosphate:Isopentenyl-Diphosphate Farnesyltranstransferase, EC 2.5.1.29
   Isopentenyldiphosphate + Farnesyldiphosphate => Geranylgeranyl diphosphate + PPi + H+  (cytosol)
   Genes: cue:CULC0102_1644

10. Heppp Synthase, EC 2.5.1.30
   4 Isopentenyldiphosphate + Farnesyldiphosphate => all-trans-Heptaprenyl diphosphate + 4 PPi + 4 H+  (cytosol)
   Genes: cul:CULC22_00353

11. Isopentenylpyrophosphate Isomerase, EC 5.3.3.2
   Isopentenyldiphosphate <=> DMAPP  (cytosol)
   Genes: cun:Cul210932_1716

12. (E)-4-hydroxy-3-methylbut-2-en-1-yl diphosphate reductase, EC 1.17.1.2
   NADPH + H+ + 1-Hydroxy-2-methyl-2-butenyl 4-diphosphate => H2O + NADP + Isopentenyldiphosphate  (cytosol)
   Genes: mtho:MOTHE_c13140 or cuc:CULC809_00786

13. Di-Trans,Poly-Cis-Decaprenyl-Diphosphate:Isopentenyl-Diphosphate, EC 2.5.1.31
   trans,trans,cis-Geranylgeranyl diphosphate + 7 Isopentenyldiphosphate => 7 PPi + 7 H+ + Bactoprenyl diphosphate  (cytosol)
   Genes: cul:CULC22_01621

Genes: cun:Cul210932_1483, cul:CULC22_00784, cul:CULC22_01987, cul:CULC22_01410, cue:CULC0102_1644, cun:Cul210932_1716, cul:CULC22_00353, mtho:MOTHE_c13140, cuc:CULC809_00786, cul:CULC22_01621, cun:Cul210932_0762

Subsystem: Terpenoid backbone biosynthesis